One subsystem of blankName (saracardoso/Metabolic_Models), a genome-scale metabolic model of Homo sapiens: 24 reactions and 13 genes.

reaction | equation | compartment | EC | gene rule | PMID
MAR05151 | 1827 ATP + 13 glycyl-tRNA(gly) + 1828 H2O + 63 L-alanyl-tRNA(ala) + 27 L-arginyl-tRNA(arg) + 17 L-asparaginyl-tRNA(asn) + 36 L-aspartyl-tRNA(asp) + 35 L-cysteinyl-tRNA(cys) + 20 L-glutaminyl-tRNA(gln) + 62 L-glutamyl-tRNA(glu) + 16 L-histidyl-tRNA(his) + 9 L-isoleucyl-tRNA(ile) + 64 L-leucyl-tRNA(leu) + 60 L-lysyl-tRNA(lys) + 7 L-methionyl-tRNA(met) + 35 L-phenylalanyl-tRNA(phe) + 24 L-prolyl-tRNA(pro) + 28 L-seryl-tRNA(ser) + 29 L-threonyl-tRNA(thr) + 2 L-tryptophanyl-tRNA(trp) + 19 L-tyrosyl-tRNA(tyr) + 43 L-valyl-tRNA(val) => 1827 ADP + albumin + 2425 H+ + 1827 Pi + 63 tRNA(ala) + 27 tRNA(arg) + 17 tRNA(asn) + 36 tRNA(asp) + 35 tRNA(cys) + 20 tRNA(gln) + 62 tRNA(glu) + 13 tRNA(gly) + 16 tRNA(his) + 9 tRNA(ile) + 64 tRNA(leu) + 60 tRNA(lys) + 7 tRNA(met) + 35 tRNA(phe) + 24 tRNA(pro) + 28 tRNA(ser) + 29 tRNA(thr) + 2 tRNA(trp) + 19 tRNA(tyr) + 43 tRNA(val) | cytosol | - | ALB | - Closed in the default model.
MAR05152 | 1269 ATP + 16 glycyl-tRNA(gly) + 1270 H2O + 34 L-alanyl-tRNA(ala) + 16 L-arginyl-tRNA(arg) + 19 L-asparaginyl-tRNA(asn) + 25 L-aspartyl-tRNA(asp) + 3 L-cysteinyl-tRNA(cys) + 17 L-glutaminyl-tRNA(gln) + 29 L-glutamyl-tRNA(glu) + 9 L-histidyl-tRNA(his) + 20 L-isoleucyl-tRNA(ile) + 59 L-leucyl-tRNA(leu) + 26 L-lysyl-tRNA(lys) + 14 L-methionyl-tRNA(met) + 25 L-phenylalanyl-tRNA(phe) + 16 L-prolyl-tRNA(pro) + 30 L-seryl-tRNA(ser) + 29 L-threonyl-tRNA(thr) + 3 L-tryptophanyl-tRNA(trp) + 9 L-tyrosyl-tRNA(tyr) + 24 L-valyl-tRNA(val) => 1269 ADP + antichymotrypsin + 1680 H+ + 1269 Pi + 34 tRNA(ala) + 16 tRNA(arg) + 19 tRNA(asn) + 25 tRNA(asp) + 3 tRNA(cys) + 17 tRNA(gln) + 29 tRNA(glu) + 16 tRNA(gly) + 9 tRNA(his) + 20 tRNA(ile) + 59 tRNA(leu) + 26 tRNA(lys) + 14 tRNA(met) + 25 tRNA(phe) + 16 tRNA(pro) + 30 tRNA(ser) + 29 tRNA(thr) + 3 tRNA(trp) + 9 tRNA(tyr) + 24 tRNA(val) | cytosol | - | SERPINA3 | - Closed in the default model.
MAR05153 | 1254 ATP + 24 glycyl-tRNA(gly) + 1255 H2O + 26 L-alanyl-tRNA(ala) + 7 L-arginyl-tRNA(arg) + 19 L-asparaginyl-tRNA(asn) + 24 L-aspartyl-tRNA(asp) + 3 L-cysteinyl-tRNA(cys) + 18 L-glutaminyl-tRNA(gln) + 32 L-glutamyl-tRNA(glu) + 13 L-histidyl-tRNA(his) + 20 L-isoleucyl-tRNA(ile) + 51 L-leucyl-tRNA(leu) + 34 L-lysyl-tRNA(lys) + 10 L-methionyl-tRNA(met) + 27 L-phenylalanyl-tRNA(phe) + 19 L-prolyl-tRNA(pro) + 25 L-seryl-tRNA(ser) + 30 L-threonyl-tRNA(thr) + 3 L-tryptophanyl-tRNA(trp) + 6 L-tyrosyl-tRNA(tyr) + 27 L-valyl-tRNA(val) => 1254 ADP + antitrypsin + 1657 H+ + 1254 Pi + 26 tRNA(ala) + 7 tRNA(arg) + 19 tRNA(asn) + 24 tRNA(asp) + 3 tRNA(cys) + 18 tRNA(gln) + 32 tRNA(glu) + 24 tRNA(gly) + 13 tRNA(his) + 20 tRNA(ile) + 51 tRNA(leu) + 34 tRNA(lys) + 10 tRNA(met) + 27 tRNA(phe) + 19 tRNA(pro) + 25 tRNA(ser) + 30 tRNA(thr) + 3 tRNA(trp) + 6 tRNA(tyr) + 27 tRNA(val) | cytosol | - | SERPINA1 | - Closed in the default model.
MAR05154 | 13683 ATP + 207 glycyl-tRNA(gly) + 13684 H2O + 275 L-alanyl-tRNA(ala) + 150 L-arginyl-tRNA(arg) + 247 L-asparaginyl-tRNA(asn) + 233 L-aspartyl-tRNA(asp) + 25 L-cysteinyl-tRNA(cys) + 230 L-glutaminyl-tRNA(gln) + 298 L-glutamyl-tRNA(glu) + 115 L-histidyl-tRNA(his) + 285 L-isoleucyl-tRNA(ile) + 533 L-leucyl-tRNA(leu) + 357 L-lysyl-tRNA(lys) + 79 L-methionyl-tRNA(met) + 224 L-phenylalanyl-tRNA(phe) + 171 L-prolyl-tRNA(pro) + 392 L-seryl-tRNA(ser) + 300 L-threonyl-tRNA(thr) + 37 L-tryptophanyl-tRNA(trp) + 151 L-tyrosyl-tRNA(tyr) + 252 L-valyl-tRNA(val) => 13683 ADP + apoB100 + 18220 H+ + 13683 Pi + 275 tRNA(ala) + 150 tRNA(arg) + 247 tRNA(asn) + 233 tRNA(asp) + 25 tRNA(cys) + 230 tRNA(gln) + 298 tRNA(glu) + 207 tRNA(gly) + 115 tRNA(his) + 285 tRNA(ile) + 533 tRNA(leu) + 357 tRNA(lys) + 79 tRNA(met) + 224 tRNA(phe) + 171 tRNA(pro) + 392 tRNA(ser) + 300 tRNA(thr) + 37 tRNA(trp) + 151 tRNA(tyr) + 252 tRNA(val) | cytosol | - | APOB | - Closed in the default model.
MAR05155 | 372 ATP + 6 glycyl-tRNA(gly) + 373 H2O + 11 L-alanyl-tRNA(ala) + 9 L-arginyl-tRNA(arg) + L-asparaginyl-tRNA(asn) + 8 L-aspartyl-tRNA(asp) + 2 L-cysteinyl-tRNA(cys) + 7 L-glutaminyl-tRNA(gln) + 5 L-glutamyl-tRNA(glu) + L-histidyl-tRNA(his) + 4 L-isoleucyl-tRNA(ile) + 20 L-leucyl-tRNA(leu) + 4 L-lysyl-tRNA(lys) + 5 L-methionyl-tRNA(met) + 3 L-phenylalanyl-tRNA(phe) + 9 L-prolyl-tRNA(pro) + 8 L-seryl-tRNA(ser) + 6 L-threonyl-tRNA(thr) + 4 L-tyrosyl-tRNA(tyr) + 11 L-valyl-tRNA(val) => 372 ADP + apo-[ACP] + 496 H+ + 372 Pi + 11 tRNA(ala) + 9 tRNA(arg) + tRNA(asn) + 8 tRNA(asp) + 2 tRNA(cys) + 7 tRNA(gln) + 5 tRNA(glu) + 6 tRNA(gly) + tRNA(his) + 4 tRNA(ile) + 20 tRNA(leu) + 4 tRNA(lys) + 5 tRNA(met) + 3 tRNA(phe) + 9 tRNA(pro) + 8 tRNA(ser) + 6 tRNA(thr) + 4 tRNA(tyr) + 11 tRNA(val) | cytosol | - | - | - Closed in the default model.
MAR05156 | 261 ATP + 3 glycyl-tRNA(gly) + 262 H2O + 3 L-alanyl-tRNA(ala) + L-arginyl-tRNA(arg) + L-asparaginyl-tRNA(asn) + 13 L-aspartyl-tRNA(asp) + L-cysteinyl-tRNA(cys) + 3 L-glutaminyl-tRNA(gln) + 9 L-glutamyl-tRNA(glu) + L-histidyl-tRNA(his) + 8 L-isoleucyl-tRNA(ile) + 10 L-leucyl-tRNA(leu) + 7 L-lysyl-tRNA(lys) + 5 L-methionyl-tRNA(met) + 3 L-phenylalanyl-tRNA(phe) + 5 L-prolyl-tRNA(pro) + 3 L-seryl-tRNA(ser) + L-threonyl-tRNA(thr) + 4 L-tyrosyl-tRNA(tyr) + 6 L-valyl-tRNA(val) => 261 ADP + 334 H+ + mitoApo-[ACP] + 261 Pi + 3 tRNA(ala) + tRNA(arg) + tRNA(asn) + 13 tRNA(asp) + tRNA(cys) + 3 tRNA(gln) + 9 tRNA(glu) + 3 tRNA(gly) + tRNA(his) + 8 tRNA(ile) + 10 tRNA(leu) + 7 tRNA(lys) + 5 tRNA(met) + 3 tRNA(phe) + 5 tRNA(pro) + 3 tRNA(ser) + tRNA(thr) + 4 tRNA(tyr) + 6 tRNA(val) | cytosol | - | - | - Closed in the default model.
MAR05157 | 249 ATP + 3 glycyl-tRNA(gly) + 250 H2O + 5 L-alanyl-tRNA(ala) + 4 L-arginyl-tRNA(arg) + L-asparaginyl-tRNA(asn) + 4 L-aspartyl-tRNA(asp) + 3 L-glutaminyl-tRNA(gln) + 8 L-glutamyl-tRNA(glu) + 4 L-isoleucyl-tRNA(ile) + 12 L-leucyl-tRNA(leu) + 9 L-lysyl-tRNA(lys) + 2 L-methionyl-tRNA(met) + 4 L-phenylalanyl-tRNA(phe) + 4 L-prolyl-tRNA(pro) + 9 L-seryl-tRNA(ser) + 3 L-threonyl-tRNA(thr) + L-tryptophanyl-tRNA(trp) + 7 L-valyl-tRNA(val) => 249 ADP + apoC1 + 333 H+ + 249 Pi + 5 tRNA(ala) + 4 tRNA(arg) + tRNA(asn) + 4 tRNA(asp) + 3 tRNA(gln) + 8 tRNA(glu) + 3 tRNA(gly) + 4 tRNA(ile) + 12 tRNA(leu) + 9 tRNA(lys) + 2 tRNA(met) + 4 tRNA(phe) + 4 tRNA(pro) + 9 tRNA(ser) + 3 tRNA(thr) + tRNA(trp) + 7 tRNA(val) | cytosol | - | APOC1 | - Closed in the default model.
MAR05158 | 303 ATP + 5 glycyl-tRNA(gly) + 304 H2O + 7 L-alanyl-tRNA(ala) + 2 L-arginyl-tRNA(arg) + L-asparaginyl-tRNA(asn) + 4 L-aspartyl-tRNA(asp) + 8 L-glutaminyl-tRNA(gln) + 8 L-glutamyl-tRNA(glu) + L-isoleucyl-tRNA(ile) + 15 L-leucyl-tRNA(leu) + 6 L-lysyl-tRNA(lys) + 3 L-methionyl-tRNA(met) + 4 L-phenylalanyl-tRNA(phe) + 5 L-prolyl-tRNA(pro) + 9 L-seryl-tRNA(ser) + 10 L-threonyl-tRNA(thr) + L-tryptophanyl-tRNA(trp) + 5 L-tyrosyl-tRNA(tyr) + 7 L-valyl-tRNA(val) => 303 ADP + apoC2 + 400 H+ + 303 Pi + 7 tRNA(ala) + 2 tRNA(arg) + tRNA(asn) + 4 tRNA(asp) + 8 tRNA(gln) + 8 tRNA(glu) + 5 tRNA(gly) + tRNA(ile) + 15 tRNA(leu) + 6 tRNA(lys) + 3 tRNA(met) + 4 tRNA(phe) + 5 tRNA(pro) + 9 tRNA(ser) + 10 tRNA(thr) + tRNA(trp) + 5 tRNA(tyr) + 7 tRNA(val) | cytosol | - | APOC2 | - Closed in the default model.
MAR05159 | 297 ATP + 3 glycyl-tRNA(gly) + 298 H2O + 15 L-alanyl-tRNA(ala) + 4 L-arginyl-tRNA(arg) + 7 L-aspartyl-tRNA(asp) + 6 L-glutaminyl-tRNA(gln) + 5 L-glutamyl-tRNA(glu) + L-histidyl-tRNA(his) + 11 L-leucyl-tRNA(leu) + 6 L-lysyl-tRNA(lys) + 3 L-methionyl-tRNA(met) + 4 L-phenylalanyl-tRNA(phe) + 3 L-prolyl-tRNA(pro) + 12 L-seryl-tRNA(ser) + 5 L-threonyl-tRNA(thr) + 3 L-tryptophanyl-tRNA(trp) + 2 L-tyrosyl-tRNA(tyr) + 9 L-valyl-tRNA(val) => 297 ADP + apoC3 + 394 H+ + 297 Pi + 15 tRNA(ala) + 4 tRNA(arg) + 7 tRNA(asp) + 6 tRNA(gln) + 5 tRNA(glu) + 3 tRNA(gly) + tRNA(his) + 11 tRNA(leu) + 6 tRNA(lys) + 3 tRNA(met) + 4 tRNA(phe) + 3 tRNA(pro) + 12 tRNA(ser) + 5 tRNA(thr) + 3 tRNA(trp) + 2 tRNA(tyr) + 9 tRNA(val) | cytosol | - | APOC3 | - Closed in the default model.
MAR05160 | 8022 ATP + 262 glycyl-tRNA(gly) + 8023 H2O + 134 L-alanyl-tRNA(ala) + 134 L-arginyl-tRNA(arg) + 138 L-asparaginyl-tRNA(asn) + 176 L-aspartyl-tRNA(asp) + 48 L-cysteinyl-tRNA(cys) + 110 L-glutaminyl-tRNA(gln) + 186 L-glutamyl-tRNA(glu) + 62 L-histidyl-tRNA(his) + 104 L-isoleucyl-tRNA(ile) + 166 L-leucyl-tRNA(leu) + 154 L-lysyl-tRNA(lys) + 48 L-methionyl-tRNA(met) + 98 L-phenylalanyl-tRNA(phe) + 114 L-prolyl-tRNA(pro) + 278 L-seryl-tRNA(ser) + 182 L-threonyl-tRNA(thr) + 60 L-tryptophanyl-tRNA(trp) + 98 L-tyrosyl-tRNA(tyr) + 122 L-valyl-tRNA(val) => 8022 ADP + fibrinogen + 10622 H+ + 8022 Pi + 134 tRNA(ala) + 134 tRNA(arg) + 138 tRNA(asn) + 176 tRNA(asp) + 48 tRNA(cys) + 110 tRNA(gln) + 186 tRNA(glu) + 262 tRNA(gly) + 62 tRNA(his) + 104 tRNA(ile) + 166 tRNA(leu) + 154 tRNA(lys) + 48 tRNA(met) + 98 tRNA(phe) + 114 tRNA(pro) + 278 tRNA(ser) + 182 tRNA(thr) + 60 tRNA(trp) + 98 tRNA(tyr) + 122 tRNA(val) | cytosol | - | FGA | - Closed in the default model.
MAR05161 | 1218 ATP + 31 glycyl-tRNA(gly) + 1219 H2O + 30 L-alanyl-tRNA(ala) + 9 L-arginyl-tRNA(arg) + 21 L-asparaginyl-tRNA(asn) + 25 L-aspartyl-tRNA(asp) + 12 L-cysteinyl-tRNA(cys) + 17 L-glutaminyl-tRNA(gln) + 25 L-glutamyl-tRNA(glu) + 13 L-histidyl-tRNA(his) + 18 L-isoleucyl-tRNA(ile) + 31 L-leucyl-tRNA(leu) + 35 L-lysyl-tRNA(lys) + 5 L-methionyl-tRNA(met) + 8 L-phenylalanyl-tRNA(phe) + 21 L-prolyl-tRNA(pro) + 18 L-seryl-tRNA(ser) + 22 L-threonyl-tRNA(thr) + 8 L-tryptophanyl-tRNA(trp) + 21 L-tyrosyl-tRNA(tyr) + 36 L-valyl-tRNA(val) => 1218 ADP + 1618 H+ + haptoglobin + 1218 Pi + 30 tRNA(ala) + 9 tRNA(arg) + 21 tRNA(asn) + 25 tRNA(asp) + 12 tRNA(cys) + 17 tRNA(gln) + 25 tRNA(glu) + 31 tRNA(gly) + 13 tRNA(his) + 18 tRNA(ile) + 31 tRNA(leu) + 35 tRNA(lys) + 5 tRNA(met) + 8 tRNA(phe) + 21 tRNA(pro) + 18 tRNA(ser) + 22 tRNA(thr) + 8 tRNA(trp) + 21 tRNA(tyr) + 36 tRNA(val) | cytosol | - | - | - Closed in the default model.
MAR05162 | 2430 ATP + 62 glycyl-tRNA(gly) + 2431 H2O + 37 L-alanyl-tRNA(ala) + 42 L-arginyl-tRNA(arg) + 40 L-asparaginyl-tRNA(asn) + 36 L-aspartyl-tRNA(asp) + 48 L-cysteinyl-tRNA(cys) + 31 L-glutaminyl-tRNA(gln) + 56 L-glutamyl-tRNA(glu) + 24 L-histidyl-tRNA(his) + 22 L-isoleucyl-tRNA(ile) + 48 L-leucyl-tRNA(leu) + 49 L-lysyl-tRNA(lys) + 11 L-methionyl-tRNA(met) + 21 L-phenylalanyl-tRNA(phe) + 69 L-prolyl-tRNA(pro) + 56 L-seryl-tRNA(ser) + 61 L-threonyl-tRNA(thr) + 19 L-tryptophanyl-tRNA(trp) + 30 L-tyrosyl-tRNA(tyr) + 48 L-valyl-tRNA(val) => 2430 ADP + 3239 H+ + 2430 Pi + plasminogen + 37 tRNA(ala) + 42 tRNA(arg) + 40 tRNA(asn) + 36 tRNA(asp) + 48 tRNA(cys) + 31 tRNA(gln) + 56 tRNA(glu) + 62 tRNA(gly) + 24 tRNA(his) + 22 tRNA(ile) + 48 tRNA(leu) + 49 tRNA(lys) + 11 tRNA(met) + 21 tRNA(phe) + 69 tRNA(pro) + 56 tRNA(ser) + 61 tRNA(thr) + 19 tRNA(trp) + 30 tRNA(tyr) + 48 tRNA(val) | cytosol | - | PLG | - Closed in the default model.
MAR05163 | 1866 ATP + 49 glycyl-tRNA(gly) + 1867 H2O + 42 L-alanyl-tRNA(ala) + 44 L-arginyl-tRNA(arg) + 25 L-asparaginyl-tRNA(asn) + 35 L-aspartyl-tRNA(asp) + 26 L-cysteinyl-tRNA(cys) + 26 L-glutaminyl-tRNA(gln) + 51 L-glutamyl-tRNA(glu) + 13 L-histidyl-tRNA(his) + 22 L-isoleucyl-tRNA(ile) + 51 L-leucyl-tRNA(leu) + 29 L-lysyl-tRNA(lys) + 9 L-methionyl-tRNA(met) + 21 L-phenylalanyl-tRNA(phe) + 33 L-prolyl-tRNA(pro) + 38 L-seryl-tRNA(ser) + 36 L-threonyl-tRNA(thr) + 14 L-tryptophanyl-tRNA(trp) + 21 L-tyrosyl-tRNA(tyr) + 37 L-valyl-tRNA(val) => 1866 ADP + 2475 H+ + 1866 Pi + prothrombin + 42 tRNA(ala) + 44 tRNA(arg) + 25 tRNA(asn) + 35 tRNA(asp) + 26 tRNA(cys) + 26 tRNA(gln) + 51 tRNA(glu) + 49 tRNA(gly) + 13 tRNA(his) + 22 tRNA(ile) + 51 tRNA(leu) + 29 tRNA(lys) + 9 tRNA(met) + 21 tRNA(phe) + 33 tRNA(pro) + 38 tRNA(ser) + 36 tRNA(thr) + 14 tRNA(trp) + 21 tRNA(tyr) + 37 tRNA(val) | cytosol | - | F2 | - Closed in the default model.
MAR05164 | 2094 ATP + 52 glycyl-tRNA(gly) + 2095 H2O + 61 L-alanyl-tRNA(ala) + 27 L-arginyl-tRNA(arg) + 34 L-asparaginyl-tRNA(asn) + 45 L-aspartyl-tRNA(asp) + 40 L-cysteinyl-tRNA(cys) + 17 L-glutaminyl-tRNA(gln) + 42 L-glutamyl-tRNA(glu) + 19 L-histidyl-tRNA(his) + 15 L-isoleucyl-tRNA(ile) + 65 L-leucyl-tRNA(leu) + 58 L-lysyl-tRNA(lys) + 10 L-methionyl-tRNA(met) + 28 L-phenylalanyl-tRNA(phe) + 32 L-prolyl-tRNA(pro) + 41 L-seryl-tRNA(ser) + 30 L-threonyl-tRNA(thr) + 8 L-tryptophanyl-tRNA(trp) + 26 L-tyrosyl-tRNA(tyr) + 48 L-valyl-tRNA(val) => MAM00186c + 2094 ADP + 2790 H+ + 2094 Pi + 61 tRNA(ala) + 27 tRNA(arg) + 34 tRNA(asn) + 45 tRNA(asp) + 40 tRNA(cys) + 17 tRNA(gln) + 42 tRNA(glu) + 52 tRNA(gly) + 19 tRNA(his) + 15 tRNA(ile) + 65 tRNA(leu) + 58 tRNA(lys) + 10 tRNA(met) + 28 tRNA(phe) + 32 tRNA(pro) + 41 tRNA(ser) + 30 tRNA(thr) + 8 tRNA(trp) + 26 tRNA(tyr) + 48 tRNA(val) | cytosol | - | TFRC | -
MAR05165 | 951 ATP + 18 glycyl-tRNA(gly) + 952 H2O + 39 L-alanyl-tRNA(ala) + 34 L-arginyl-tRNA(arg) + L-asparaginyl-tRNA(asn) + 11 L-aspartyl-tRNA(asp) + 2 L-cysteinyl-tRNA(cys) + 32 L-glutaminyl-tRNA(gln) + 40 L-glutamyl-tRNA(glu) + 2 L-histidyl-tRNA(his) + 2 L-isoleucyl-tRNA(ile) + 41 L-leucyl-tRNA(leu) + 13 L-lysyl-tRNA(lys) + 8 L-methionyl-tRNA(met) + 4 L-phenylalanyl-tRNA(phe) + 8 L-prolyl-tRNA(pro) + 14 L-seryl-tRNA(ser) + 12 L-threonyl-tRNA(thr) + 8 L-tryptophanyl-tRNA(trp) + 4 L-tyrosyl-tRNA(tyr) + 24 L-valyl-tRNA(val) => 951 ADP + apoE + 1264 H+ + 951 Pi + 39 tRNA(ala) + 34 tRNA(arg) + tRNA(asn) + 11 tRNA(asp) + 2 tRNA(cys) + 32 tRNA(gln) + 40 tRNA(glu) + 18 tRNA(gly) + 2 tRNA(his) + 2 tRNA(ile) + 41 tRNA(leu) + 13 tRNA(lys) + 8 tRNA(met) + 4 tRNA(phe) + 8 tRNA(pro) + 14 tRNA(ser) + 12 tRNA(thr) + 8 tRNA(trp) + 4 tRNA(tyr) + 24 tRNA(val) | cytosol | - | APOE | -
MAR05166 | 801 ATP + 11 glycyl-tRNA(gly) + 802 H2O + 23 L-alanyl-tRNA(ala) + 17 L-arginyl-tRNA(arg) + 5 L-asparaginyl-tRNA(asn) + 16 L-aspartyl-tRNA(asp) + 19 L-glutaminyl-tRNA(gln) + 30 L-glutamyl-tRNA(glu) + 6 L-histidyl-tRNA(his) + 41 L-leucyl-tRNA(leu) + 22 L-lysyl-tRNA(lys) + 4 L-methionyl-tRNA(met) + 8 L-phenylalanyl-tRNA(phe) + 10 L-prolyl-tRNA(pro) + 16 L-seryl-tRNA(ser) + 12 L-threonyl-tRNA(thr) + 5 L-tryptophanyl-tRNA(trp) + 7 L-tyrosyl-tRNA(tyr) + 15 L-valyl-tRNA(val) => 801 ADP + apoA1 + 1061 H+ + 801 Pi + 23 tRNA(ala) + 17 tRNA(arg) + 5 tRNA(asn) + 16 tRNA(asp) + 19 tRNA(gln) + 30 tRNA(glu) + 11 tRNA(gly) + 6 tRNA(his) + 41 tRNA(leu) + 22 tRNA(lys) + 4 tRNA(met) + 8 tRNA(phe) + 10 tRNA(pro) + 16 tRNA(ser) + 12 tRNA(thr) + 5 tRNA(trp) + 7 tRNA(tyr) + 15 tRNA(val) | cytosol | 3.4.24.19 | BMP1 | -
MAR05167 | 315 ATP + 5 glycyl-tRNA(gly) + 316 H2O + 8 L-alanyl-tRNA(ala) + 3 L-asparaginyl-tRNA(asn) + 7 L-aspartyl-tRNA(asp) + 5 L-cysteinyl-tRNA(cys) + 5 L-glutaminyl-tRNA(gln) + 10 L-glutamyl-tRNA(glu) + L-histidyl-tRNA(his) + 4 L-isoleucyl-tRNA(ile) + 6 L-leucyl-tRNA(leu) + 12 L-lysyl-tRNA(lys) + 3 L-methionyl-tRNA(met) + 9 L-phenylalanyl-tRNA(phe) + 3 L-prolyl-tRNA(pro) + 7 L-seryl-tRNA(ser) + 4 L-threonyl-tRNA(thr) + L-tryptophanyl-tRNA(trp) + L-tyrosyl-tRNA(tyr) + 11 L-valyl-tRNA(val) => 315 ADP + 415 H+ + 315 Pi + thioredoxin + 8 tRNA(ala) + 3 tRNA(asn) + 7 tRNA(asp) + 5 tRNA(cys) + 5 tRNA(gln) + 10 tRNA(glu) + 5 tRNA(gly) + tRNA(his) + 4 tRNA(ile) + 6 tRNA(leu) + 12 tRNA(lys) + 3 tRNA(met) + 9 tRNA(phe) + 3 tRNA(pro) + 7 tRNA(ser) + 4 tRNA(thr) + tRNA(trp) + tRNA(tyr) + 11 tRNA(val) | cytosol | - | - | 14702039, 15164053, 16097034, 1874447, 1998498, 2176490, 2785919, 3170595 Closed in the default model.
MAR05168 | 498 ATP + 10 glycyl-tRNA(gly) + 499 H2O + 11 L-alanyl-tRNA(ala) + 9 L-arginyl-tRNA(arg) + 4 L-asparaginyl-tRNA(asn) + 12 L-aspartyl-tRNA(asp) + 3 L-cysteinyl-tRNA(cys) + 10 L-glutaminyl-tRNA(gln) + 6 L-glutamyl-tRNA(glu) + 3 L-histidyl-tRNA(his) + 9 L-isoleucyl-tRNA(ile) + 15 L-leucyl-tRNA(leu) + 11 L-lysyl-tRNA(lys) + 4 L-methionyl-tRNA(met) + 6 L-phenylalanyl-tRNA(phe) + 12 L-prolyl-tRNA(pro) + 8 L-seryl-tRNA(ser) + 12 L-threonyl-tRNA(thr) + 2 L-tryptophanyl-tRNA(trp) + 2 L-tyrosyl-tRNA(tyr) + 17 L-valyl-tRNA(val) => 498 ADP + 666 H+ + mitothioredoxin + 498 Pi + 11 tRNA(ala) + 9 tRNA(arg) + 4 tRNA(asn) + 12 tRNA(asp) + 3 tRNA(cys) + 10 tRNA(gln) + 6 tRNA(glu) + 10 tRNA(gly) + 3 tRNA(his) + 9 tRNA(ile) + 15 tRNA(leu) + 11 tRNA(lys) + 4 tRNA(met) + 6 tRNA(phe) + 12 tRNA(pro) + 8 tRNA(ser) + 12 tRNA(thr) + 2 tRNA(trp) + 2 tRNA(tyr) + 17 tRNA(val) | cytosol | - | - | 10591208, 12032145, 12080052, 15461802, 15489334, 16195549 Closed in the default model.
MAR05169 | 855 ATP + 21 glycyl-tRNA(gly) + 856 H2O + 21 L-alanyl-tRNA(ala) + 20 L-arginyl-tRNA(arg) + 11 L-asparaginyl-tRNA(asn) + 10 L-aspartyl-tRNA(asp) + 5 L-cysteinyl-tRNA(cys) + 17 L-glutaminyl-tRNA(gln) + 22 L-glutamyl-tRNA(glu) + 6 L-histidyl-tRNA(his) + 10 L-isoleucyl-tRNA(ile) + 31 L-leucyl-tRNA(leu) + 19 L-lysyl-tRNA(lys) + 12 L-methionyl-tRNA(met) + 6 L-phenylalanyl-tRNA(phe) + 12 L-prolyl-tRNA(pro) + 20 L-seryl-tRNA(ser) + 12 L-threonyl-tRNA(thr) + 5 L-tryptophanyl-tRNA(trp) + 4 L-tyrosyl-tRNA(tyr) + 21 L-valyl-tRNA(val) => 855 ADP + 1147 H+ + 855 Pi + STAR + 21 tRNA(ala) + 20 tRNA(arg) + 11 tRNA(asn) + 10 tRNA(asp) + 5 tRNA(cys) + 17 tRNA(gln) + 22 tRNA(glu) + 21 tRNA(gly) + 6 tRNA(his) + 10 tRNA(ile) + 31 tRNA(leu) + 19 tRNA(lys) + 12 tRNA(met) + 6 tRNA(phe) + 12 tRNA(pro) + 20 tRNA(ser) + 12 tRNA(thr) + 5 tRNA(trp) + 4 tRNA(tyr) + 21 tRNA(val) | cytosol | - | - | - Closed in the default model.
MAR05170 | 579 ATP + 13 glycyl-tRNA(gly) + 580 H2O + 10 L-alanyl-tRNA(ala) + 4 L-arginyl-tRNA(arg) + 3 L-asparaginyl-tRNA(asn) + 9 L-aspartyl-tRNA(asp) + 8 L-cysteinyl-tRNA(cys) + 4 L-glutaminyl-tRNA(gln) + 11 L-glutamyl-tRNA(glu) + 3 L-histidyl-tRNA(his) + 12 L-isoleucyl-tRNA(ile) + 28 L-leucyl-tRNA(leu) + 11 L-lysyl-tRNA(lys) + 4 L-methionyl-tRNA(met) + 5 L-phenylalanyl-tRNA(phe) + 19 L-prolyl-tRNA(pro) + 20 L-seryl-tRNA(ser) + 10 L-threonyl-tRNA(thr) + 3 L-tryptophanyl-tRNA(trp) + 4 L-tyrosyl-tRNA(tyr) + 12 L-valyl-tRNA(val) => 579 ADP + GM2A + 767 H+ + 579 Pi + 10 tRNA(ala) + 4 tRNA(arg) + 3 tRNA(asn) + 9 tRNA(asp) + 8 tRNA(cys) + 4 tRNA(gln) + 11 tRNA(glu) + 13 tRNA(gly) + 3 tRNA(his) + 12 tRNA(ile) + 28 tRNA(leu) + 11 tRNA(lys) + 4 tRNA(met) + 5 tRNA(phe) + 19 tRNA(pro) + 20 tRNA(ser) + 10 tRNA(thr) + 3 tRNA(trp) + 4 tRNA(tyr) + 12 tRNA(val) | cytosol | - | - | - Closed in the default model.
MAR05171 | 975 ATP + 28 glycyl-tRNA(gly) + 976 H2O + 38 L-alanyl-tRNA(ala) + 23 L-arginyl-tRNA(arg) + 5 L-asparaginyl-tRNA(asn) + 14 L-aspartyl-tRNA(asp) + 6 L-cysteinyl-tRNA(cys) + 7 L-glutaminyl-tRNA(gln) + 15 L-glutamyl-tRNA(glu) + 10 L-histidyl-tRNA(his) + 6 L-isoleucyl-tRNA(ile) + 37 L-leucyl-tRNA(leu) + 14 L-lysyl-tRNA(lys) + 14 L-methionyl-tRNA(met) + 10 L-phenylalanyl-tRNA(phe) + 26 L-prolyl-tRNA(pro) + 25 L-seryl-tRNA(ser) + 10 L-threonyl-tRNA(thr) + 3 L-tryptophanyl-tRNA(trp) + 14 L-tyrosyl-tRNA(tyr) + 20 L-valyl-tRNA(val) => 975 ADP + apocytochrome-C + 1308 H+ + 975 Pi + 38 tRNA(ala) + 23 tRNA(arg) + 5 tRNA(asn) + 14 tRNA(asp) + 6 tRNA(cys) + 7 tRNA(gln) + 15 tRNA(glu) + 28 tRNA(gly) + 10 tRNA(his) + 6 tRNA(ile) + 37 tRNA(leu) + 14 tRNA(lys) + 14 tRNA(met) + 10 tRNA(phe) + 26 tRNA(pro) + 25 tRNA(ser) + 10 tRNA(thr) + 3 tRNA(trp) + 14 tRNA(tyr) + 20 tRNA(val) | cytosol | - | - | - Closed in the default model.
MAR05172 | 1050 ATP + 18 glycyl-tRNA(gly) + 1051 H2O + 22 L-alanyl-tRNA(ala) + 12 L-arginyl-tRNA(arg) + 12 L-asparaginyl-tRNA(asn) + 26 L-aspartyl-tRNA(asp) + 6 L-cysteinyl-tRNA(cys) + 14 L-glutaminyl-tRNA(gln) + 15 L-glutamyl-tRNA(glu) + 9 L-histidyl-tRNA(his) + 12 L-isoleucyl-tRNA(ile) + 39 L-leucyl-tRNA(leu) + 18 L-lysyl-tRNA(lys) + 8 L-methionyl-tRNA(met) + 20 L-phenylalanyl-tRNA(phe) + 15 L-prolyl-tRNA(pro) + 31 L-seryl-tRNA(ser) + 25 L-threonyl-tRNA(thr) + 7 L-tryptophanyl-tRNA(trp) + 13 L-tyrosyl-tRNA(tyr) + 28 L-valyl-tRNA(val) => 1050 ADP + glycogenin + 1389 H+ + 1050 Pi + 22 tRNA(ala) + 12 tRNA(arg) + 12 tRNA(asn) + 26 tRNA(asp) + 6 tRNA(cys) + 14 tRNA(gln) + 15 tRNA(glu) + 18 tRNA(gly) + 9 tRNA(his) + 12 tRNA(ile) + 39 tRNA(leu) + 18 tRNA(lys) + 8 tRNA(met) + 20 tRNA(phe) + 15 tRNA(pro) + 31 tRNA(ser) + 25 tRNA(thr) + 7 tRNA(trp) + 13 tRNA(tyr) + 28 tRNA(val) | cytosol | - | - | 10395894, 10721716, 15489334, 8602861, 8661012 Closed in the default model.
MAR05174 | 1425 ATP + 32 glycyl-tRNA(gly) + 1426 H2O + 34 L-alanyl-tRNA(ala) + 22 L-arginyl-tRNA(arg) + 20 L-asparaginyl-tRNA(asn) + 22 L-aspartyl-tRNA(asp) + 10 L-cysteinyl-tRNA(cys) + 13 L-glutaminyl-tRNA(gln) + 31 L-glutamyl-tRNA(glu) + 16 L-histidyl-tRNA(his) + 25 L-isoleucyl-tRNA(ile) + 38 L-leucyl-tRNA(leu) + 35 L-lysyl-tRNA(lys) + 7 L-methionyl-tRNA(met) + 21 L-phenylalanyl-tRNA(phe) + 20 L-prolyl-tRNA(pro) + 43 L-seryl-tRNA(ser) + 25 L-threonyl-tRNA(thr) + 9 L-tryptophanyl-tRNA(trp) + 17 L-tyrosyl-tRNA(tyr) + 35 L-valyl-tRNA(val) => 1425 ADP + 1904 H+ + LPL + 1425 Pi + 34 tRNA(ala) + 22 tRNA(arg) + 20 tRNA(asn) + 22 tRNA(asp) + 10 tRNA(cys) + 13 tRNA(gln) + 31 tRNA(glu) + 32 tRNA(gly) + 16 tRNA(his) + 25 tRNA(ile) + 38 tRNA(leu) + 35 tRNA(lys) + 7 tRNA(met) + 21 tRNA(phe) + 20 tRNA(pro) + 43 tRNA(ser) + 25 tRNA(thr) + 9 tRNA(trp) + 17 tRNA(tyr) + 35 tRNA(val) | cytosol | - | - | - Closed in the default model.
PROTEIN_BS | 0.6 alanine + 0.377 arginine + 0.2881 asparagine + 0.359 aspartate + 0.145 cysteine + 0.386 glutamate + 0.322 glutamine + 0.538 glycine + 0.143 histidine + 0.324 isoleucine + 0.564 leucine + 0.57 lysine + 0.138 methionine + 0.219 phenylalanine + 0.313 proline + 0.43 serine + 0.386 threonine + 0.044 tryptophan + 0.182 tyrosine + 0.416 valine => [protein] | cytosol | - | - | -

Genes: ALB, SERPINA3, SERPINA1, APOB, APOC1, APOC2, APOC3, FGA, PLG, F2, TFRC, APOE, BMP1

Subsystem: Protein assembly